The Consensus Genome-Scale Metabolic Model of Yeast (hongzhonglu/digital_cell_course): Histidine metabolism
Organism: Saccharomyces cerevisiae S288C
12 reactions and 9 genes.

- ATP + PRPP -> 5-phosphoribosyl-ATP + diphosphate in the cytoplasm. ATP phosphoribosyltransferase (EC 2.4.2.17), encoded by HIS1 [YER055C].
- 5-phosphoribosyl-ATP + H2O -> 1-(5-phosphoribosyl)-5'-AMP + diphosphate + H+ in the cytoplasm. phosphoribosyl-ATP pyrophosphatase (EC 1.1.1.23, 3.5.4.19, 3.6.1.31), encoded by HIS4 [YCL030C].
- 1-(5-phosphoribosyl)-5'-AMP + H2O -> 1-(5-phospho-D-ribosyl)-5-[(5-phospho-D-ribosylamino)methylideneamino]imidazole-4-carboxamide in the cytoplasm. phosphoribosyl-AMP cyclohydrolase (EC 1.1.1.23, 3.5.4.19, 3.6.1.31), encoded by HIS4 [YCL030C]. PMID 7049842.
- 1-(5-phospho-D-ribosyl)-5-[(5-phospho-D-ribosylamino)methylideneamino]imidazole-4-carboxamide -> 5-[(5-phospho-1-deoxy-D-ribulos-1-ylamino)methylideneamino]-1-(5-phospho-D-ribosyl)imidazole-4-carboxamide in the cytoplasm. 1-(5-phosphoribosyl)-5-[(5-phosphoribosylamino)methylideneamino)imidazole-4-carboxamide isomerase (EC 5.3.1.16), encoded by HIS6 [YIL020C].
- 5-[(5-phospho-1-deoxy-D-ribulos-1-ylamino)methylideneamino]-1-(5-phospho-D-ribosyl)imidazole-4-carboxamide + L-glutamine -> AICAR + D-erythro-1-(imidazol-4-yl)glycerol 3-phosphate + H+ + L-glutamate in the cytoplasm. Imidazole-glycerol-3-phosphate synthase (EC 2.4.2.-, 4.1.3.-), encoded by HIS7 [YBR248C].
- D-erythro-1-(imidazol-4-yl)glycerol 3-phosphate -> 3-(imidazol-4-yl)-2-oxopropyl dihydrogen phosphate + H2O in the cytoplasm. imidazoleglycerol-phosphate dehydratase (EC 4.2.1.19), encoded by HIS3 [YOR202W].
- 3-(imidazol-4-yl)-2-oxopropyl dihydrogen phosphate + L-glutamate -> 2-oxoglutarate + L-histidinol phosphate in the cytoplasm. histidinol-phosphate transaminase (EC 2.6.1.9), encoded by HIS5 [YIL116W].
- H2O + L-histidinol phosphate -> L-histidinol + phosphate in the cytoplasm. histidinol-phosphatase (EC 3.1.3.15), encoded by HIS2 [YFR025C].
- H2O + L-histidinol + 2 NAD -> 3 H+ + L-histidine + 2 NADH in the cytoplasm. histidinol dehydrogenase (EC 1.1.1.23, 3.5.4.19, 3.6.1.31), encoded by HIS4 [YCL030C].
- H2O + raffinose -> D-fructose + melibiose in the extracellular. raffinose invertase, no gene assigned. PMID 4967422. model.S(612,2007) curated (PR #222)
- H2O + NAD + Imidazole-4-acetaldehyde <-> 2 H+ + NADH + Imidazole-4-acetate in the cytoplasm. Imidazole acetaldehyde:NAD+ oxidoreductase (EC 1.2.1.3), encoded by HFD1 [YMR110C]. added after new annotation (PR #142) | model.S(601,3660) curated (PR #222)
- S-adenosyl-L-methionine + carnosine <-> H+ + S-adenosyl-L-homocysteine + anserine in the cytoplasm. S-adenosyl-L-methionine:carnosine N-methyltransferase (EC 2.1.1.22), encoded by YNL092W. added after new annotation (PR #142)